Cardiolipin Biosynthesis CL(22:6(4Z,7Z,10Z,13Z,16Z,19Z)/22:6(4Z,7Z,10Z,13Z,16Z,19Z)/16:1(9Z)/14:0) (SMP0287916)

Organism: Homo sapiens
Category: Metabolite Pathway / Metabolic

Description:
Cardiolipin (CL) is an important component of the inner mitochondrial membrane where it constitutes about 20% of the total lipid composition. It is essential for the optimal function of numerous enzymes that are involved in mitochondrial energy metabolism (Wikipedia). Cardiolipin biosynthesis occurs mainly in the mitochondria, but there also exists an alternative synthesis route for CDP-diacylglycerol that takes place in the endoplasmic reticulum. This second route may supplement this pathway. All membrane-localized enzymes are coloured dark green in the image. First, dihydroxyacetone phosphate (or glycerone phosphate) from glycolysis is used by the cytosolic enzyme glycerol-3-phosphate dehydrogenase [NAD(+)] to synthesize sn-glycerol 3-phosphate. Second, the mitochondrial outer membrane enzyme glycerol-3-phosphate acyltransferase esterifies an acyl-group to the sn-1 position of sn-glycerol 3-phosphate to form 1-acyl-sn-glycerol 3-phosphate (lysophosphatidic acid or LPA). Third, the enzyme 1-acyl-sn-glycerol-3-phosphate acyltransferase converts LPA into phosphatidic acid (PA or 1,2-diacyl-sn-glycerol 3-phosphate) by esterifying an acyl-group to the sn-2 position of the glycerol backbone. PA is then transferred to the inner mitochondrial membrane to continue cardiolipin synthesis. Fourth, magnesium-dependent phosphatidate cytidylyltransferase catalyzes the conversion of PA into CDP-diacylglycerol. Fifth, CDP-diacylglycerol--glycerol-3-phosphate 3-phosphatidyltransferase synthesizes phosphatidylglycerophosphate (PGP). Sixth, phosphatidylglycerophosphatase and protein-tyrosine phosphatase dephosphorylates PGP to form phosphatidylglycerol (PG). Last, cardiolipin synthase catalyzes the synthesis of cardiolipin by transferring a phosphatidyl group from a second CDP-diacylglycerol to PG. It requires a divalent metal cation cofactor.

Reactions among these elements:
1. Dihydroxyacetone phosphate + NADH => Glycerol 3-phosphate + NAD; catalyst: Glycerol-3-phosphate dehydrogenase [NAD(+)], cytoplasmic (GPD1)
2. Docosahexaenoyl-CoA + Glycerol 3-phosphate => Coenzyme A + LysoPA(22:6(4Z,7Z,10Z,13Z,16Z,19Z)/0:0); catalyst: Glycerol-3-phosphate acyltransferase (GPAM)
3. LysoPA(22:6(4Z,7Z,10Z,13Z,16Z,19Z)/0:0) + Docosahexaenoyl-CoA => PA(22:6(4Z,7Z,10Z,13Z,16Z,19Z)/22:6(4Z,7Z,10Z,13Z,16Z,19Z)) + Coenzyme A; catalyst: 1-Acyl-sn-glycerol-3-phosphate acyltransferase epsilon (AGPAT5)
4. Cytidine triphosphate + PA(22:6(4Z,7Z,10Z,13Z,16Z,19Z)/22:6(4Z,7Z,10Z,13Z,16Z,19Z)) => Pyrophosphate + CDP-DG(22:6(4Z,7Z,10Z,13Z,16Z,19Z)/22:6(4Z,7Z,10Z,13Z,16Z,19Z)); catalyst: Phosphatidate cytidylyltransferase 2 (CDS2)
5. CDP-DG(22:6(4Z,7Z,10Z,13Z,16Z,19Z)/22:6(4Z,7Z,10Z,13Z,16Z,19Z)) + Glycerol 3-phosphate => PGP(22:6(4Z,7Z,10Z,13Z,16Z,19Z)/22:6(4Z,7Z,10Z,13Z,16Z,19Z)) + Cytidine monophosphate; catalyst: CDP-diacylglycerol--glycerol-3-phosphate 3-phosphatidyltransferase, mitochondrial (PGS1)

Proteins:
Glycerol-3-phosphate dehydrogenase [NAD(+)], cytoplasmic (GPD1, P21695); 1-Acyl-sn-glycerol-3-phosphate acyltransferase epsilon (AGPAT5, Q9NUQ2); Phosphatidate cytidylyltransferase 2 (CDS2, O95674); CDP-diacylglycerol--glycerol-3-phosphate 3-phosphatidyltransferase, mitochondrial (PGS1, Q32NB8); Phosphatidylglycerophosphatase and protein-tyrosine phosphatase 1 (PTPMT1, Q8WUK0); Cardiolipin synthase (CRLS1, Q9UJA2); Glycerol-3-phosphate acyltransferase

Genes in the diagram:
GPAM

Metabolites:
CDP-DG(16:1(9Z)/14:0); CDP-DG(22:6(4Z,7Z,10Z,13Z,16Z,19Z)/22:6(4Z,7Z,10Z,13Z,16Z,19Z)); Coenzyme A; Cytidine monophosphate; Cytidine triphosphate; Dihydroxyacetone phosphate; Docosahexaenoyl-CoA; Glycerol 3-phosphate; Hydrogen Ion; LysoPA(22:6(4Z,7Z,10Z,13Z,16Z,19Z)/0:0); NAD; NADH; PA(22:6(4Z,7Z,10Z,13Z,16Z,19Z)/22:6(4Z,7Z,10Z,13Z,16Z,19Z)); PG(16:0/16:0); PGP(22:6(4Z,7Z,10Z,13Z,16Z,19Z)/22:6(4Z,7Z,10Z,13Z,16Z,19Z)); Phosphate; Pyrophosphate; Water

References:
PMID 16678169, PMID 21173190, PMID 22409430, PMID 18238778, PMID 16460752, PMID 24549054, PMID 7772607, PMID 14702039, PMID 17974005